Organism: Bos taurus
Category: Metabolite Pathway / Metabolic
Propagated by homology from SMP0034590

## Summary
A triglyceride (TG, triacylglycerol, TAG, or triacylglyceride) is an ester derived from glycerol and three fatty acids. Triglycerides are the main constituents of body fat in humans and other animals, as well as vegetable fat. They are also present in the blood to enable the bidirectional transference of adipose fat and blood glucose from the liver, and are a major component of human skin oils. (Wikipedia) De novo biosynthesis of triglycerides is also known as the phosphatidic acid pathway, and it is mainly associated with the liver and adipose tissue. All membrane-localized enzymes are coloured dark green in the image. First, dihydroxyacetone phosphate (or glycerone phosphate) from glycolysis is used by the cytosolic enzyme glycerol-3-phosphate dehydrogenase [NAD(+)] to synthesize sn-glycerol 3-phosphate. Second, the mitochondrial outer membrane enzyme glycerol-3-phosphate acyltransferase esterifies an acyl-group to the sn-1 position of sn-glycerol 3-phosphate to form 1-acyl-sn-glycerol 3-phosphate (lysophosphatidic acid or LPA). The next three steps are localized to the endoplasmic reticulum membrane. The enzyme 1-acyl-sn-glycerol-3-phosphate acyltransferase converts LPA into phosphatidic acid (1,2-diacyl-sn-glycerol 3-phosphate) by esterifying an acyl-group to the sn-2 position of the glycerol backbone. Next, magnesium-dependent phosphatidate phosphatase catalyzes the conversion of phosphatidic acid into diacylglycerol. Last, the enzyme diacylglycerol O-acyltransferase synthesizes triacylglycerol from diacylglycerol and a fatty acyl-CoA.

## Reactions among these elements
1. Dihydroxyacetone phosphate + NADH => Glycerol 3-phosphate + NAD; catalyst: Glycerol-3-phosphate dehydrogenase [NAD(+)], cytoplasmic (GPD1)
2. Eicosadienoyl-CoA + Glycerol 3-phosphate => Coenzyme A + LysoPA(20:2(11Z,14Z)/0:0); catalyst: Glycerol-3-phosphate acyltransferase (GNPAT)
3. LysoPA(20:2(11Z,14Z)/0:0) + cis-Vaccenoyl-CoA => Coenzyme A + PA(20:2(11Z,14Z)/18:1(11Z)); catalyst: 1-Acyl-sn-glycerol-3-phosphate acyltransferase
4. PA(20:2(11Z,14Z)/18:1(11Z)) + Water => DG(20:2(11Z,14Z)/18:1(11Z)/0:0) + Phosphate; catalyst: Phosphatidate phosphatase
5. DG(20:2(11Z,14Z)/18:1(11Z)/0:0) + Clupanodonoyl-CoA => TG(20:2(11Z,14Z)/18:1(11Z)/22:5(7Z,10Z,13Z,16Z,19Z)) + Coenzyme A; catalyst: Diacylglycerol O-acyltransferase

## Proteins
Glycerol-3-phosphate dehydrogenase [NAD(+)], cytoplasmic (GPD1, Q5EA88)

## Metabolites
cis-Vaccenoyl-CoA; Clupanodonoyl-CoA; Coenzyme A; DG(20:2(11Z,14Z)/18:1(11Z)/0:0); Dihydroxyacetone phosphate; Eicosadienoyl-CoA; Glycerol 3-phosphate; Hydrogen Ion; LysoPA(20:2(11Z,14Z)/0:0); NAD; NADH; PA(20:2(11Z,14Z)/18:1(11Z)); Phosphate; TG(20:2(11Z,14Z)/18:1(11Z)/22:5(7Z,10Z,13Z,16Z,19Z)); Water

## References
PMID 16305752, PMID 16276094, PMID 11860120, PMID 19393038, PMID 11827942, PMID 12077321

Pathway: De Novo Triacylglycerol Biosynthesis TG(20:2(11Z,14Z)/18:1(11Z)/22:5(7Z,10Z,13Z,16Z,19Z)) (SMP0160240, PW161909)